Organism: Mus musculus
Category: Metabolite Pathway / Metabolic

## Summary
A triglyceride (TG, triacylglycerol, TAG, or triacylglyceride) is an ester derived from glycerol and three fatty acids. Triglycerides are the main constituents of body fat in humans and other animals, as well as vegetable fat. They are also present in the blood to enable the bidirectional transference of adipose fat and blood glucose from the liver, and are a major component of human skin oils (Wikipedia). De novo biosynthesis of triglycerides is also known as the phosphatidic acid pathway, and it is mainly associated with the liver and adipose tissue. All membrane-localized enzymes are coloured dark green in the image. First, dihydroxyacetone phosphate (or glycerone phosphate) from glycolysis is used by the cytosolic enzyme glycerol-3-phosphate dehydrogenase [NAD(+)] to synthesize sn-glycerol 3-phosphate. Second, the mitochondrial outer membrane enzyme glycerol-3-phosphate acyltransferase esterifies an acyl-group to the sn-1 position of sn-glycerol 3-phosphate to form 1-acyl-sn-glycerol 3-phosphate (lysophosphatidic acid or LPA). The next three steps are localized to the endoplasmic reticulum membrane. The enzyme 1-acyl-sn-glycerol-3-phosphate acyltransferase converts LPA into phosphatidic acid (1,2-diacyl-sn-glycerol 3-phosphate) by esterifying an acyl-group to the sn-2 position of the glycerol backbone. Next, magnesium-dependent phosphatidate phosphatase catalyzes the conversion of phosphatidic acid into diacylglycerol. Last, the enzyme diacylglycerol O-acyltransferase synthesizes triacylglycerol from diacylglycerol and a fatty acyl-CoA.

## Proteins
Diacylglycerol O-acyltransferase 1 (Dgat1, Q9Z2A7); Glycerol-3-phosphate acyltransferase 1, mitochondrial (Gpam, Q61586); Phosphatidate phosphatase LPIN1 (Lpin1, Q91ZP3); 1-acyl-sn-glycerol-3-phosphate acyltransferase beta (Agpat2, Q8K3K7); Glycerol-3-phosphate dehydrogenase [NAD(+)], cytoplasmic (Gpd1, P13707)

## Metabolites
Arachidonyl-CoA; Coenzyme A; DG(20:4(5Z,8Z,11Z,14Z)/24:1(15Z)/0:0); Dihydroxyacetone phosphate; Glycerol 3-phosphate; Hydrogen Ion; LPA(20:4(5Z,8Z,11Z,14Z)/0:0); NAD; NADH; Nervonoyl-CoA; PA(20:4(5Z,8Z,11Z,14Z)/24:1(15Z)); Phosphate; TG(20:4(5Z,8Z,11Z,14Z)/24:1(15Z)/24:1(15Z)); Water

## Reactions and transport
1. NADH + Dihydroxyacetone phosphate + Hydrogen Ion => NAD + Glycerol 3-phosphate; catalyst: Glycerol-3-phosphate dehydrogenase [NAD(+)], cytoplasmic (Gpd1)
2. Arachidonyl-CoA + Glycerol 3-phosphate => Coenzyme A + LPA(20:4(5Z,8Z,11Z,14Z)/0:0); catalyst: Glycerol-3-phosphate acyltransferase 1, mitochondrial (Gpam)
3. Transport: LPA(20:4(5Z,8Z,11Z,14Z)/0:0) [Mitochondrial Outer Membrane] => LPA(20:4(5Z,8Z,11Z,14Z)/0:0) [Endoplasmic Reticulum Membrane]
4. Nervonoyl-CoA + LPA(20:4(5Z,8Z,11Z,14Z)/0:0) => Coenzyme A + PA(20:4(5Z,8Z,11Z,14Z)/24:1(15Z)); catalyst: 1-acyl-sn-glycerol-3-phosphate acyltransferase beta (Agpat2)
5. Water + PA(20:4(5Z,8Z,11Z,14Z)/24:1(15Z)) => DG(20:4(5Z,8Z,11Z,14Z)/24:1(15Z)/0:0) + Phosphate; catalyst: Phosphatidate phosphatase LPIN1 (Lpin1)
6. Nervonoyl-CoA + DG(20:4(5Z,8Z,11Z,14Z)/24:1(15Z)/0:0) => Coenzyme A + TG(20:4(5Z,8Z,11Z,14Z)/24:1(15Z)/24:1(15Z)); catalyst: Diacylglycerol O-acyltransferase 1 (Dgat1)

## Linked pathways
Glycolysis via Dihydroxyacetone phosphate

## References
PMID 8944226, PMID 3027100, PMID 3755721, PMID 3015943, PMID 11792863, PMID 11138012, PMID 16141072

Pathway: De Novo Triacylglycerol Biosynthesis TG(20:4(5Z,8Z,11Z,14Z)/24:1(15Z)/24:1(15Z)) (SMP0068117, PW069127)